Fatty acid synthesis in Roseburia hominis
Subsystem of Roseburia hominis A2-183 (liaochen1988/DFdynamics), a genome-scale metabolic model of Roseburia hominis. It holds 75 reactions and 11 genes.
The model file names no subsystems; reactions are grouped by the subsystem or pathway that their identifiers have in BiGG, VMH, KEGG or MetaCyc, so a group may be only a fragment of its pathway.

1. 10-methyl-undecanoyl-ACPmalonyl-[acyl-carrier-protein] C-acyltransferase (decarboxylating) (3OAS10M11), EC 2.3.1.41
   10-methyl-undecanoyl-ACP + H+ + Malonyl-[acyl-carrier protein] => 12-methyl-3-oxo-tridecanoyl-ACP + acyl carrier protein + CO2  (cytoplasm)
   Genes: g.26995.CDS.2397 and g.26995.CDS.2789

2. 12-methyl-3-oxo-tridecanoyl-ACPNADP+ oxidoreductase (3OAR12M13), EC 1.1.1.100
   12-methyl-3-oxo-tridecanoyl-ACP + H+ + NADPH <=> 12-methyl-3-hydroxy-tridecanoyl-ACP + NADP+  (cytoplasm)
   Genes: g.26995.CDS.2293 or g.26995.CDS.2917 or g.26995.CDS.2922

3. 12-methyl-3-hydroxy-tridecanoyl-ACP hydro-lyase (3HAD12M13), EC 4.2.1.59
   12-methyl-3-hydroxy-tridecanoyl-ACP => 12-methyl-trans-tridec-2-enoyl-ACP + H2O  (cytoplasm)
   Genes: 536231.5.peg.152

4. 12-methyl-tridecanoyl-ACPmalonyl-[acyl-carrier-protein] C-acyltransferase (decarboxylating) (3OAS12M13), EC 2.3.1.41
   12-methyl-tridecanoyl-ACP + H+ + Malonyl-[acyl-carrier protein] => 14-methyl-3-oxo-pentadecanoyl-ACP + acyl carrier protein + CO2  (cytoplasm)
   Genes: g.26995.CDS.2397 and g.26995.CDS.2789

5. 14-methyl-3-oxo-pentadecanoyl-ACPNADP+ oxidoreductase (3OAR14M15), EC 1.1.1.100
   14-methyl-3-oxo-pentadecanoyl-ACP + H+ + NADPH <=> 14-methyl-3-hydroxy-pentadecanoyl-ACP + NADP+  (cytoplasm)
   Genes: g.26995.CDS.2293 or g.26995.CDS.2917 or g.26995.CDS.2922

6. 14-methyl-3-hydroxy-pentadecanoyl-ACP hydro-lyase (3HAD14M15), EC 4.2.1.59
   14-methyl-3-hydroxy-pentadecanoyl-ACP => 14-methyl-trans-pentadec-2-enoyl-ACP + H2O  (cytoplasm)
   Genes: 536231.5.peg.152

7. 2-methylpropionyl-ACPmalonyl-[acyl-carrier-protein] C-acyltransferase (decarboxylating) (3OAS2M3), EC 2.3.1.41
   2-methylpropionyl-ACP,isobutyryl-ACP + H+ + Malonyl-[acyl-carrier protein] => 4-methyl-3-oxo-pentanoyl-ACP + acyl carrier protein + CO2  (cytoplasm)
   Genes: g.26995.CDS.2397 and g.26995.CDS.2789

8. 4-methyl-3-oxo-pentanoyl-ACPNADP+ oxidoreductase (3OAR4M5), EC 1.1.1.100
   4-methyl-3-oxo-pentanoyl-ACP + H+ + NADPH <=> 4-methyl-3-hydroxy-pentanoyl-ACP + NADP+  (cytoplasm)
   Genes: g.26995.CDS.2293 or g.26995.CDS.2917 or g.26995.CDS.2922

9. 4-methyl-3-hydroxy-pentanoyl-ACP hydro-lyase (3HAD4M5), EC 4.2.1.59
   4-methyl-3-hydroxy-pentanoyl-ACP => 4-methyl-trans-pent-2-enoyl-ACP + H2O  (cytoplasm)
   Genes: 536231.5.peg.152

10. 3-methylbutanoyl-ACPmalonyl-[acyl-carrier-protein] C-acyltransferase (decarboxylating) (3OAS3M4), EC 2.3.1.41
   3-methylbutanoyl-ACP,isovaleryl-ACP + H+ + Malonyl-[acyl-carrier protein] => 5-methyl-3-oxo-hexanoyl-ACP + acyl carrier protein + CO2  (cytoplasm)
   Genes: g.26995.CDS.2397 and g.26995.CDS.2789

11. 5-methyl-3-oxo-hexanoyl-ACPNADP+ oxidoreductase (3OAR5M6), EC 1.1.1.100
   5-methyl-3-oxo-hexanoyl-ACP + H+ + NADPH <=> 5-methyl-3-hydroxy-hexanoyl-ACP + NADP+  (cytoplasm)
   Genes: g.26995.CDS.2293 or g.26995.CDS.2917 or g.26995.CDS.2922

12. 5-methyl-3-hydroxy-hexanoyl-ACP hydro-lyase (3HAD5M6), EC 4.2.1.59
   5-methyl-3-hydroxy-hexanoyl-ACP => 5-methyl-trans-hex-2-enoyl-ACP + H2O  (cytoplasm)

13. 5-methyl-trans-hex-2-enoyl-ACPNAD+ oxidoreductase (A-specific) (EAR5M6x), EC 1.3.1.9
   5-methyl-trans-hex-2-enoyl-ACP + H+ + NADH => 5-methyl-hexanoyl-ACP + NAD+  (cytoplasm)

14. 5-methyl-hexanoyl-ACPmalonyl-[acyl-carrier-protein] C-acyltransferase (decarboxylating) (3OAS5M6), EC 2.3.1.41
   5-methyl-hexanoyl-ACP + H+ + Malonyl-[acyl-carrier protein] => 7-methyl-3-oxo-octanoyl-ACP + acyl carrier protein + CO2  (cytoplasm)
   Genes: g.26995.CDS.2397 and g.26995.CDS.2789

15. 7-methyl-3-oxo-octanoyl-ACPNADP+ oxidoreductase (3OAR7M8), EC 1.1.1.100
   7-methyl-3-oxo-octanoyl-ACP + H+ + NADPH <=> 7-methyl-3-hydroxy-octanoyl-ACP + NADP+  (cytoplasm)
   Genes: g.26995.CDS.2293 or g.26995.CDS.2917 or g.26995.CDS.2922

16. 7-methyl-3-hydroxy-octanoyl-ACP hydro-lyase (3HAD7M8), EC 4.2.1.59
   7-methyl-3-hydroxy-octanoyl-ACP => 7-methyl-trans-oct-2-enoyl-ACP + H2O  (cytoplasm)

17. 7-methyl-trans-oct-2-enoyl-ACPNAD+ oxidoreductase (A-specific) (EAR7M8x), EC 1.3.1.9
   7-methyl-trans-oct-2-enoyl-ACP + H+ + NADH => 7-methyl-octanoyl-ACP + NAD+  (cytoplasm)

18. 7-methyl-octanoyl-ACPmalonyl-[acyl-carrier-protein] C-acyltransferase (decarboxylating) (3OAS7M8), EC 2.3.1.41
   7-methyl-octanoyl-ACP + H+ + Malonyl-[acyl-carrier protein] => 9-methyl-3-oxo-decanoyl-ACP + acyl carrier protein + CO2  (cytoplasm)
   Genes: g.26995.CDS.2397 and g.26995.CDS.2789

19. 9-methyl-3-oxo-decanoyl-ACPNADP+ oxidoreductase (3OAR9M10), EC 1.1.1.100
   9-methyl-3-oxo-decanoyl-ACP + H+ + NADPH <=> 9-methyl-3-hydroxy-decanoyl-ACP + NADP+  (cytoplasm)
   Genes: g.26995.CDS.2293 or g.26995.CDS.2917 or g.26995.CDS.2922

20. 9-methyl-3-hydroxy-decanoyl-ACP hydro-lyase (3HAD9M10), EC 4.2.1.59
   9-methyl-3-hydroxy-decanoyl-ACP => 9-methyl-trans-dec-2-enoyl-ACP + H2O  (cytoplasm)

21. 9-methyl-trans-dec-2-enoyl-ACPNAD+ oxidoreductase (A-specific) (EAR9M10x), EC 1.3.1.9
   9-methyl-trans-dec-2-enoyl-ACP + H+ + NADH => 9-methyl-decanoyl-ACP + NAD+  (cytoplasm)

22. 9-methyl-decanoyl-ACPmalonyl-[acyl-carrier-protein] C-acyltransferase (decarboxylating) (3OAS9M10), EC 2.3.1.41
   9-methyl-decanoyl-ACP + H+ + Malonyl-[acyl-carrier protein] => 11-methyl-3-oxo-dodecanoyl-ACP + acyl carrier protein + CO2  (cytoplasm)
   Genes: g.26995.CDS.2397 and g.26995.CDS.2789

23. 11-methyl-3-oxo-dodecanoyl-ACPNADP+ oxidoreductase (3OAR11M12), EC 1.1.1.100
   11-methyl-3-oxo-dodecanoyl-ACP + H+ + NADPH <=> 11-methyl-3-hydroxy-dodecanoyl-ACP + NADP+  (cytoplasm)
   Genes: g.26995.CDS.2293 or g.26995.CDS.2917 or g.26995.CDS.2922

24. 11-methyl-3-hydroxy-dodecanoyl-ACP hydro-lyase (3HAD11M12), EC 4.2.1.59
   11-methyl-3-hydroxy-dodecanoyl-ACP => 11-methyl-trans-dodec-2-enoyl-ACP + H2O  (cytoplasm)

25. 11-methyl-trans-dodec-2-enoyl-ACPNAD+ oxidoreductase (A-specific) (EAR11M12x), EC 1.3.1.9
   11-methyl-trans-dodec-2-enoyl-ACP + H+ + NADH => 11-methyl-dodecanoyl-ACP + NAD+  (cytoplasm)

26. 11-methyl-dodecanoyl-ACPmalonyl-[acyl-carrier-protein] C-acyltransferase (decarboxylating) (3OAS11M12), EC 2.3.1.41
   11-methyl-dodecanoyl-ACP + H+ + Malonyl-[acyl-carrier protein] => 13-methyl-3-oxo-tetra-decanoyl-ACP + acyl carrier protein + CO2  (cytoplasm)
   Genes: g.26995.CDS.2397 and g.26995.CDS.2789

27. 13-methyl-3-oxo-tetra-decanoyl-ACPNADP+ oxidoreductase (3OAR13M14), EC 1.1.1.100
   13-methyl-3-oxo-tetra-decanoyl-ACP + H+ + NADPH <=> 13-methyl-3-hydroxy-tetra-decanoyl-ACP + NADP+  (cytoplasm)
   Genes: g.26995.CDS.2293 or g.26995.CDS.2917 or g.26995.CDS.2922

28. 13-methyl-3-hydroxy-tetra-decanoyl-ACP hydro-lyase (3HAD13M14), EC 4.2.1.59
   13-methyl-3-hydroxy-tetra-decanoyl-ACP => 13-methyl-trans-tetra-dec-2-enoyl-ACP + H2O  (cytoplasm)

29. 13-methyl-trans-tetra-dec-2-enoyl-ACPNAD+ oxidoreductase (A-specific) (EAR13M14x), EC 1.3.1.9
   13-methyl-trans-tetra-dec-2-enoyl-ACP + H+ + NADH => 13-methyl-tetra-decanoyl-ACP + NAD+  (cytoplasm)

30. 13-methyl-tetra-decanoyl-ACPmalonyl-[acyl-carrier-protein] C-acyltransferase (decarboxylating) (3OAS13M14), EC 2.3.1.41
   13-methyl-tetra-decanoyl-ACP + H+ + Malonyl-[acyl-carrier protein] => 15-methyl-3-oxo-hexa-decanoyl-ACP + acyl carrier protein + CO2  (cytoplasm)
   Genes: g.26995.CDS.2397 and g.26995.CDS.2789

31. 15-methyl-3-oxo-hexa-decanoyl-ACPNADP+ oxidoreductase (3OAR15M16), EC 1.1.1.100
   15-methyl-3-oxo-hexa-decanoyl-ACP + H+ + NADPH <=> 15-methyl-3-hydroxy-hexa-decanoyl-ACP + NADP+  (cytoplasm)
   Genes: g.26995.CDS.2293 or g.26995.CDS.2917 or g.26995.CDS.2922

32. 15-methyl-3-hydroxy-hexa-decanoyl-ACP hydro-lyase (3HAD15M16), EC 4.2.1.59
   15-methyl-3-hydroxy-hexa-decanoyl-ACP => 15-methyl-trans-hexa-dec-2-enoyl-ACP + H2O  (cytoplasm)

33. 15-methyl-trans-hexa-dec-2-enoyl-ACPNAD+ oxidoreductase (A-specific) (EAR15M16x), EC 1.3.1.9
   15-methyl-trans-hexa-dec-2-enoyl-ACP + H+ + NADH => 15-methyl-hexa-decanoyl-ACP + NAD+  (cytoplasm)

34. 4-methyl-3-oxo-hexanoyl-ACPmalonyl-[acyl-carrier-protein] C-acyltransferase (decarboxylating) (3OAS4M3O6), EC 2.3.1.41
   2-methylbutanoyl-ACP,2-methylbutyryl-ACP + H+ + Malonyl-[acyl-carrier protein] => 4-methyl-3-oxo-hexanoyl-ACP + acyl carrier protein + CO2  (cytoplasm)
   Genes: g.26995.CDS.2397 and g.26995.CDS.2789

35. 4-methyl-3-oxo-hexanoyl-ACPNADP+ oxidoreductase (3OAR4M6), EC 1.1.1.100
   4-methyl-3-oxo-hexanoyl-ACP + H+ + NADPH <=> 4-methyl-3-hydroxy-hexanoyl-ACP + NADP+  (cytoplasm)
   Genes: g.26995.CDS.2293 or g.26995.CDS.2917 or g.26995.CDS.2922

36. 4-methyl-3-hydroxy-hexanoyl-ACP hydro-lyase (3HAD4M6), EC 4.2.1.59
   4-methyl-3-hydroxy-hexanoyl-ACP => 4-methyl-trans-hex-2-enoyl-ACP + H2O  (cytoplasm)

37. 4-methyl-trans-hex-2-enoyl-ACPNAD+ oxidoreductase (A-specific) (EAR4M6x), EC 1.3.1.9
   4-methyl-trans-hex-2-enoyl-ACP + H+ + NADH => 4-methyl-hexanoyl-ACP + NAD+  (cytoplasm)

38. 4-methyl-hexanoyl-ACPmalonyl-[acyl-carrier-protein] C-acyltransferase (decarboxylating) (3OAS4M6), EC 2.3.1.41
   4-methyl-hexanoyl-ACP + H+ + Malonyl-[acyl-carrier protein] => 6-methyl-3-oxo-octanoyl-ACP + acyl carrier protein + CO2  (cytoplasm)
   Genes: g.26995.CDS.2397 and g.26995.CDS.2789

39. 6-methyl-3-oxo-octanoyl-ACPNADP+ oxidoreductase (3OAR6M8), EC 1.1.1.100
   6-methyl-3-oxo-octanoyl-ACP + H+ + NADPH <=> 6-methyl-3-hydroxy-octanoyl-ACP + NADP+  (cytoplasm)
   Genes: g.26995.CDS.2293 or g.26995.CDS.2917 or g.26995.CDS.2922

40. 6-methyl-3-hydroxy-octanoyl-ACP hydro-lyase (3HAD6M8), EC 4.2.1.59
   6-methyl-3-hydroxy-octanoyl-ACP => 6-methyl-trans-oct-2-enoyl-ACP + H2O  (cytoplasm)

41. 6-methyl-trans-oct-2-enoyl-ACPNAD+ oxidoreductase (A-specific) (EAR6M8x), EC 1.3.1.9
   6-methyl-trans-oct-2-enoyl-ACP + H+ + NADH => 6-methyl-octanoyl-ACP + NAD+  (cytoplasm)

42. 6-methyl-octanoyl-ACPmalonyl-[acyl-carrier-protein] C-acyltransferase (decarboxylating) (3OAS6M8), EC 2.3.1.41
   6-methyl-octanoyl-ACP + H+ + Malonyl-[acyl-carrier protein] => 8-methyl-3-oxo-decanoyl-ACP + acyl carrier protein + CO2  (cytoplasm)
   Genes: g.26995.CDS.2397 and g.26995.CDS.2789

43. 8-methyl-3-oxo-decanoyl-ACPNADP+ oxidoreductase (3OAR8M10), EC 1.1.1.100
   8-methyl-3-oxo-decanoyl-ACP + H+ + NADPH <=> 8-methyl-3-hydroxy-decanoyl-ACP + NADP+  (cytoplasm)
   Genes: g.26995.CDS.2293 or g.26995.CDS.2917 or g.26995.CDS.2922

44. 8-methyl-3-hydroxy-decanoyl-ACP hydro-lyase (3HAD8M10), EC 4.2.1.59
   8-methyl-3-hydroxy-decanoyl-ACP => 8-methyl-trans-dec-2-enoyl-ACP + H2O  (cytoplasm)

45. 8-methyl-trans-dec-2-enoyl-ACPNAD+ oxidoreductase (A-specific) (EAR8M10x), EC 1.3.1.9
   8-methyl-trans-dec-2-enoyl-ACP + H+ + NADH => 8-methyl-decanoyl-ACP + NAD+  (cytoplasm)

46. 8-methyl-decanoyl-ACPmalonyl-[acyl-carrier-protein] C-acyltransferase (decarboxylating) (3OAS8M10), EC 2.3.1.41
   8-methyl-decanoyl-ACP + H+ + Malonyl-[acyl-carrier protein] => 10-methyl-3-oxo-dodecanoyl-ACP + acyl carrier protein + CO2  (cytoplasm)
   Genes: g.26995.CDS.2397 and g.26995.CDS.2789

47. 10-methyl-3-oxo-dodecanoyl-ACPNADP+ oxidoreductase (3OAR10M12), EC 1.1.1.100
   10-methyl-3-oxo-dodecanoyl-ACP + H+ + NADPH <=> 10-methyl-3-hydroxy-dodecanoyl-ACP + NADP+  (cytoplasm)
   Genes: g.26995.CDS.2293 or g.26995.CDS.2917 or g.26995.CDS.2922

48. 10-methyl-3-hydroxy-dodecanoyl-ACP hydro-lyase (3HAD10M12), EC 4.2.1.59
   10-methyl-3-hydroxy-dodecanoyl-ACP => 10-methyl-trans-dodec-2-enoyl-ACP + H2O  (cytoplasm)

49. 10-methyl-trans-dodec-2-enoyl-ACPNAD+ oxidoreductase (A-specific) (EAR10M12x), EC 1.3.1.9
   10-methyl-trans-dodec-2-enoyl-ACP + H+ + NADH => 10-methyl-dodecanoyl-ACP + NAD+  (cytoplasm)

50. 10-methyl-dodecanoyl-ACPmalonyl-[acyl-carrier-protein] C-acyltransferase (decarboxylating) (3OAS10M12), EC 2.3.1.41
   10-methyl-dodecanoyl-ACP + H+ + Malonyl-[acyl-carrier protein] => 12-methyl-3-oxo-tetra-decanoyl-ACP + acyl carrier protein + CO2  (cytoplasm)
   Genes: g.26995.CDS.2397 and g.26995.CDS.2789

51. 12-methyl-3-oxo-tetra-decanoyl-ACPNADP+ oxidoreductase (3OAR12M14), EC 1.1.1.100
   12-methyl-3-oxo-tetra-decanoyl-ACP + H+ + NADPH <=> 12-methyl-3-hydroxy-tetra-decanoyl-ACP + NADP+  (cytoplasm)
   Genes: g.26995.CDS.2293 or g.26995.CDS.2917 or g.26995.CDS.2922

52. 12-methyl-3-hydroxy-tetra-decanoyl-ACP hydro-lyase (3HAD12M14), EC 4.2.1.59
   12-methyl-3-hydroxy-tetra-decanoyl-ACP => 12-methyl-trans-tetra-dec-2-enoyl-ACP + H2O  (cytoplasm)

53. 12-methyl-trans-tetra-dec-2-enoyl-ACPNAD+ oxidoreductase (A-specific) (EAR12M14x), EC 1.3.1.9
   12-methyl-trans-tetra-dec-2-enoyl-ACP + H+ + NADH => 12-methyl-tetra-decanoyl-ACP + NAD+  (cytoplasm)

54. 12-methyl-tetra-decanoyl-ACPmalonyl-[acyl-carrier-protein] C-acyltransferase (decarboxylating) (3OAS12M14), EC 2.3.1.41
   12-methyl-tetra-decanoyl-ACP + H+ + Malonyl-[acyl-carrier protein] => 14-methyl-3-oxo-hexa-decanoyl-ACP + acyl carrier protein + CO2  (cytoplasm)
   Genes: g.26995.CDS.2397 and g.26995.CDS.2789

55. 14-methyl-3-oxo-hexa-decanoyl-ACPNADP+ oxidoreductase (3OAR14M16), EC 1.1.1.100
   14-methyl-3-oxo-hexa-decanoyl-ACP + H+ + NADPH <=> 14-methyl-3-hydroxy-hexa-decanoyl-ACP + NADP+  (cytoplasm)
   Genes: g.26995.CDS.2293 or g.26995.CDS.2917 or g.26995.CDS.2922

56. 14-methyl-3-hydroxy-hexa-decanoyl-ACP hydro-lyase (3HAD14M16), EC 4.2.1.59
   14-methyl-3-hydroxy-hexa-decanoyl-ACP => 14-methyl-trans-hexa-dec-2-enoyl-ACP + H2O  (cytoplasm)

57. 14-methyl-trans-hexa-dec-2-enoyl-ACPNAD+ oxidoreductase (A-specific) (EAR14M16x), EC 1.3.1.9
   14-methyl-trans-hexa-dec-2-enoyl-ACP + H+ + NADH => 14-methyl-hexa-decanoyl-ACP + NAD+  (cytoplasm)

58. 4-methyl-pentanoyl-ACPmalonyl-[acyl-carrier-protein] C-acyltransferase (decarboxylating) (3OAS4M5), EC 2.3.1.41
   4-methyl-pentanoyl-ACP + H+ + Malonyl-[acyl-carrier protein] => 6-methyl-3-oxo-heptanoyl-ACP + acyl carrier protein + CO2  (cytoplasm)
   Genes: g.26995.CDS.2397 and g.26995.CDS.2789

59. 6-methyl-3-oxo-heptanoyl-ACPNADP+ oxidoreductase (3OAR6M7), EC 1.1.1.100
   6-methyl-3-oxo-heptanoyl-ACP + H+ + NADPH <=> 6-methyl-3-hydroxy-heptanoyl-ACP + NADP+  (cytoplasm)
   Genes: g.26995.CDS.2293 or g.26995.CDS.2917 or g.26995.CDS.2922

60. 6-methyl-3-hydroxy-heptanoyl-ACP hydro-lyase (3HAD6M7), EC 4.2.1.59
   6-methyl-3-hydroxy-heptanoyl-ACP => 6-methyl-trans-hept-2-enoyl-ACP + H2O  (cytoplasm)
   Genes: 536231.5.peg.152

61. 6-methyl-heptanoyl-ACPmalonyl-[acyl-carrier-protein] C-acyltransferase (decarboxylating) (3OAS6M7), EC 2.3.1.41
   6-methyl-heptanoyl-ACP + H+ + Malonyl-[acyl-carrier protein] => 8-methyl-3-oxo-nonanoyl-ACP + acyl carrier protein + CO2  (cytoplasm)
   Genes: g.26995.CDS.2397 and g.26995.CDS.2789

62. 8-methyl-3-oxo-nonanoyl-ACPNADP+ oxidoreductase (3OAR8M9), EC 1.1.1.100
   8-methyl-3-oxo-nonanoyl-ACP + H+ + NADPH <=> 8-methyl-3-hydroxy-nonanoyl-ACP + NADP+  (cytoplasm)
   Genes: g.26995.CDS.2293 or g.26995.CDS.2917 or g.26995.CDS.2922

63. 8-methyl-3-hydroxy-nonanoyl-ACP hydro-lyase (3HAD8M9), EC 4.2.1.59
   8-methyl-3-hydroxy-nonanoyl-ACP => 8-methyl-trans-non-2-enoyl-ACP + H2O  (cytoplasm)
   Genes: 536231.5.peg.152

64. 8-methyl-nonanoyl-ACPmalonyl-[acyl-carrier-protein] C-acyltransferase (decarboxylating) (3OAS8M9), EC 2.3.1.41
   8-methyl-nonanoyl-ACP + H+ + Malonyl-[acyl-carrier protein] => 10-methyl-3-oxo-undecanoyl-ACP + acyl carrier protein + CO2  (cytoplasm)
   Genes: g.26995.CDS.2397 and g.26995.CDS.2789

65. 10-methyl-3-oxo-undecanoyl-ACPNADP+ oxidoreductase (3OAR10M11), EC 1.1.1.100
   10-methyl-3-oxo-undecanoyl-ACP + H+ + NADPH <=> 10-methyl-3-hydroxy-undecanoyl-ACP + NADP+  (cytoplasm)
   Genes: g.26995.CDS.2293 or g.26995.CDS.2917 or g.26995.CDS.2922

66. 10-methyl-3-hydroxy-undecanoyl-ACP hydro-lyase (3HAD10M11), EC 4.2.1.59
   10-methyl-3-hydroxy-undecanoyl-ACP => 10-methyl-trans-undec-2-enoyl-ACP + H2O  (cytoplasm)
   Genes: 536231.5.peg.152

67. 3-hydroxyacyl-CoA ((R)-3-hydroxybutanoyl-CoA) (ECOAH1R), EC 4.2.1.55
   (R)-3-hydroxybutanoyl-CoA(4-) <=> crotonoyl-CoA(4-) + H2O  (cytoplasm)
   Genes: g.26995.CDS.2890

68. 2-Methylprop-2-enoyl-CoA (2-Methylbut-2-enoyl-CoA) (ECOAH9), EC 4.2.1.17
   2-methylcrotonoyl-CoA(4-) + H2O <=> (2S,3S)-3-hydroxy-2-methylbutanoyl-CoA(4-)  (cytoplasm)
   Genes: g.26995.CDS.1482

69. fatty-acid--CoA ligase (ANTEISO15) (FACOALAI15), EC 6.2.1.3
   ATP + CoA + Fatty acid (Anteiso-C15:0) <=> fa4coa,Anteiso-C15:0 CoA Anteisopentadecanoyl-CoA + AMP + Diphosphate  (cytoplasm)
   Genes: g.26995.CDS.708 or g.26995.CDS.1319 or g.26995.CDS.1124

70. fatty-acid--CoA ligase (ANTEISO17) (FACOALAI17), EC 6.2.1.3
   ATP + CoA + Fatty acid (Anteiso-C17:0) <=> fa12coa,Anteiso-C17:0 CoA Anteisoheptadecanoyl-CoA + AMP + Diphosphate  (cytoplasm)
   Genes: g.26995.CDS.708 or g.26995.CDS.1319 or g.26995.CDS.1124

71. fatty-acid--CoA ligase (ISO14) (FACOALI14), EC 6.2.1.3
   ATP + CoA + Fatty acid (Iso-C14:0) <=> AMP + fa1coa,Iso-C14:0 CoA Isotetradecanoyl-CoA + Diphosphate  (cytoplasm)
   Genes: g.26995.CDS.708 or g.26995.CDS.1319 or g.26995.CDS.1124

72. fatty-acid--CoA ligase (ISO15) (FACOALI15), EC 6.2.1.3
   ATP + CoA + Fatty acid (Iso-C15:0) <=> AMP + fa3coa,Iso-C15:0 CoA Isopentadecanoyl-CoA + Diphosphate  (cytoplasm)
   Genes: g.26995.CDS.708 or g.26995.CDS.1319 or g.26995.CDS.1124

73. fatty-acid--CoA ligase (ISO16) (FACOALI16), EC 6.2.1.3
   ATP + CoA + Fatty acid (iso-C16:0) <=> AMP + fa6coa,Iso-C16:0 CoA Isohexadecanoyl-CoA + Diphosphate  (cytoplasm)
   Genes: g.26995.CDS.708 or g.26995.CDS.1319 or g.26995.CDS.1124

74. fatty-acid--CoA ligase (ISO17) (FACOALI17), EC 6.2.1.3
   ATP + CoA + Fatty acid (Iso-C17:0) <=> AMP + fa11coa, Iso-C17:0 CoA Isoheptadecanoyl-CoA + Diphosphate  (cytoplasm)
   Genes: g.26995.CDS.708 or g.26995.CDS.1319 or g.26995.CDS.1124

75. 3-hydroxy-palmetoyl-ACP synthesis (KAS_HP), EC 2.3.1.41
   2 H+ + Malonyl-[acyl-carrier protein] + Myristoyl-ACP (n-C14:0ACP) + NADPH => R-3-hydroxypalmitoyl-[acyl-carrier protein] + acyl carrier protein + CO2 + NADP+  (cytoplasm)

Genes: g.26995.CDS.2293, g.26995.CDS.2917, g.26995.CDS.2922, g.26995.CDS.2397, g.26995.CDS.2789, g.26995.CDS.2890, g.26995.CDS.1482, g.26995.CDS.708, g.26995.CDS.1319, g.26995.CDS.1124, 536231.5.peg.152